GCF_964063415.1_Latilactobacillus_sakei_J33_protein_gapfilled_noO2_appliedMedium (Shinzen31/models_gapfilled): biotin biosynthesis I
Organism: an organism or community that the file does not name
7 reactions and 5 genes.
The model file names no subsystems; reactions are grouped by the subsystem or pathway that their identifiers have in BiGG, VMH, KEGG or MetaCyc, so a group may be only a fragment of its pathway.

1. 3-oxo-glutaryl-[acp] methyl ester synthase (rxn47768_c0)
   Malonyl-acp-methyl-ester + Malonyl-acyl-carrierprotein- <=> 3-Ketoglutaryl-ACP-methyl-ester + CO2 + ACP  (cytosol)
   Genes: WP_025015824.1

2. 3-oxo-glutaryl-[acp] methyl ester reductase (rxn21857_c0), EC 1.1.1.100
   NADPH + H+ + 3-Ketoglutaryl-ACP-methyl-ester <=> 3-Hydroxyglutaryl-ACP-methyl-ester + NADP  (cytosol)
   Genes: WP_016265000.1

3. RXN-11477 (rxn21858_c0), EC 4.2.1.59
   3-Hydroxyglutaryl-ACP-methyl-ester => H2O + Enoylglutaryl-ACP-methyl-esters  (cytosol)
   Genes: WP_011374525.1 or WP_011374518.1

4. RXN-11478 (rxn21859_c0), EC 1.3.1.10
   NADPH + Enoylglutaryl-ACP-methyl-esters + H+ <=> NADP + Glutaryl-ACP-methyl-esters  (cytosol)
   Genes: WP_016265006.1

5. 3-oxo-pimeloyl-[acp] methyl ester reductase (rxn21861_c0), EC 1.1.1.100
   3-Ketopimeloyl-ACP-methyl-esters + NADPH + H+ <=> NADP + 3-hydroxypimeloyl-ACP-methyl-esters  (cytosol)
   Genes: WP_016265000.1

6. RXN-11481 (rxn21862_c0), EC 4.2.1.59
   3-hydroxypimeloyl-ACP-methyl-esters => Enoylpimeloyl-ACP-methyl-esters + H2O  (cytosol)
   Genes: WP_011374525.1 or WP_011374518.1

7. RXN-11482 (rxn21863_c0), EC 1.3.1.10
   NADPH + H+ + Enoylpimeloyl-ACP-methyl-esters <=> O-[S-(6-methoxycarbonylhexanoyl)pantetheine-4'-phosphoryl]-L-serine(1-) residue + NADP  (cytosol)
   Genes: WP_016265006.1